Organism: Homo sapiens
Category: Metabolic

Summary:
A triglyceride (TG, triacylglycerol, TAG, or triacylglyceride) is an ester derived from glycerol and three fatty acids. Triglycerides are the main constituents of body fat in humans and other animals, as well as vegetable fat. They are also present in the blood to enable the bidirectional transference of adipose fat and blood glucose from the liver, and are a major component of human skin oils. (Wikipedia) De novo biosynthesis of triglycerides is also known as the phosphatidic acid pathway, and it is mainly associated with the liver and adipose tissue. All membrane-localized enzymes are coloured dark green in the image. First, dihydroxyacetone phosphate (or glycerone phosphate) from glycolysis is used by the cytosolic enzyme glycerol-3-phosphate dehydrogenase [NAD(+)] to synthesize sn-glycerol 3-phosphate. Second, the mitochondrial outer membrane enzyme glycerol-3-phosphate acyltransferase esterifies an acyl-group to the sn-1 position of sn-glycerol 3-phosphate to form 1-acyl-sn-glycerol 3-phosphate (lysophosphatidic acid or LPA). The next three steps are localized to the endoplasmic reticulum membrane. The enzyme 1-acyl-sn-glycerol-3-phosphate acyltransferase converts LPA into phosphatidic acid (1,2-diacyl-sn-glycerol 3-phosphate) by esterifying an acyl-group to the sn-2 position of the glycerol backbone. Next, magnesium-dependent phosphatidate phosphatase catalyzes the conversion of phosphatidic acid into diacylglycerol. Last, the enzyme diacylglycerol O-acyltransferase synthesizes triacylglycerol from diacylglycerol and a fatty acyl-CoA.

Reactions:
1. NADH + Dihydroxyacetone phosphate + Hydrogen Ion => NAD + Glycerol 3-phosphate; catalyst: Glycerol-3-phosphate dehydrogenase [NAD(+)], cytoplasmic (GPD1)
2. Docosanoyl-CoA + Glycerol 3-phosphate => Coenzyme A + LPA(22:0/0:0); catalyst: Glycerol-3-phosphate acyltransferase 1, mitochondrial (GPAM)
3. Nervonoyl-CoA + LPA(22:0/0:0) => Coenzyme A + PA(22:0/24:1(15Z)); catalyst: 1-acyl-sn-glycerol-3-phosphate acyltransferase alpha (AGPAT1)
4. Water + PA(22:0/24:1(15Z)) => DG(22:0/24:1(15Z)/0:0) + Phosphate; catalyst: Phosphatidate phosphatase LPIN1 (LPIN1)
5. Tetracosanoyl-CoA + DG(22:0/24:1(15Z)/0:0) => Coenzyme A + TG(22:0/24:1(15Z)/24:0); catalyst: Diacylglycerol O-acyltransferase 1 (DGAT1)

Linked pathways:
Glycolysis via Dihydroxyacetone phosphate

Proteins:
Glycerol-3-phosphate acyltransferase 1, mitochondrial (GPAM, Q9HCL2); Glycerol-3-phosphate dehydrogenase [NAD(+)], cytoplasmic (GPD1, P21695); 1-acyl-sn-glycerol-3-phosphate acyltransferase alpha (AGPAT1, Q99943); Diacylglycerol O-acyltransferase 1 (DGAT1, O75907); Phosphatidate phosphatase LPIN1 (LPIN1, Q14693)

Metabolites:
Coenzyme A; DG(22:0/24:1(15Z)/0:0); Dihydroxyacetone phosphate; Docosanoyl-CoA; Glycerol 3-phosphate; Hydrogen Ion; LPA(22:0/0:0); NAD; NADH; Nervonoyl-CoA; PA(22:0/24:1(15Z)); Phosphate; TG(22:0/24:1(15Z)/24:0); Tetracosanoyl-CoA; Water

References:
PMID 18238778, PMID 21873652, PMID 16214399, PMID 8944226, PMID 24549054, PMID 7772607, PMID 14702039, PMID 17974005

Pathway: De Novo Triacylglycerol Biosynthesis TG(22:0/24:1(15Z)/24:0) (SMP0019787, PW020662)